Lactobacillus aviarius strain UMNLAv10 (Tjmoutinho/Lactobacillus): Alanine, aspartate and glutamate metabolism
Organism: Ligilactobacillus aviarius
6 reactions and 5 genes.
The model file names no subsystems; reactions are grouped by the subsystem or pathway that their identifiers have in BiGG, VMH, KEGG or MetaCyc, so a group may be only a fragment of its pathway.

- H2O + 2 ATP + CO2 + NH3 <-> 2 ADP + Phosphate + 3 H+ + Carbamoylphosphate in the cytosol. Carbon-dioxide:ammonia ligase (ADP-forming,carbamate-phosphorylating) (EC 6.3.4.16, 6.3.4.16-), encoded by 1606__SBML_DOT:SBML_DOT__peg_._269.
- 2-Oxoglutarate + L-Aspartate <-> L-Glutamate + Oxaloacetate in the cytosol. L-Aspartate:2-oxoglutarate aminotransferase (EC 2.6.1.1), encoded by 1606__SBML_DOT:SBML_DOT__peg_._831.
- ATP + NH3 + L-Glutamate -> ADP + Phosphate + L-Glutamine + H+ in the cytosol. L-Glutamate:ammonia ligase (ADP-forming) (EC 6.3.1.2), encoded by 1606__SBML_DOT:SBML_DOT__peg_._1375.
- H2O + L-Glutamine -> NH3 + L-Glutamate in the cytosol. L-Glutamine amidohydrolase (EC 3.5.1.2, 3.5.1.38, 6.3.5.4), encoded by 1606__SBML_DOT:SBML_DOT__peg_._814.
- L-Glutamate + H+ -> CO2 + GABA in the cytosol. L-glutamate 1-carboxy-lyase (4-aminobutanoate-forming) (EC 4.1.1.15), encoded by 1606__SBML_DOT:SBML_DOT__peg_._850.
- NADPH + 2-Oxoglutarate + L-Glutamine + H+ -> NADP + 2 L-Glutamate in the cytosol. L-Glutamate:NADP+ oxidoreductase (transaminating) (EC 1.4.1.13), no gene assigned.

Genes: 1606__SBML_DOT:SBML_DOT__peg_._1375, 1606__SBML_DOT:SBML_DOT__peg_._269, 1606__SBML_DOT:SBML_DOT__peg_._814, 1606__SBML_DOT:SBML_DOT__peg_._831, 1606__SBML_DOT:SBML_DOT__peg_._850